model (aimeepotter/Gc_GENRE_2022), a genome-scale metabolic model of an organism or community that the file does not name: subsystems with one or two reactions
The model file names no subsystems; reactions are grouped by the subsystem or pathway that their identifiers have in BiGG, VMH, KEGG or MetaCyc, so a group may be only a fragment of its pathway.

Pyruvate metabolism
- Acetyl-CoA + Phosphate => Acetyl-phosphate + Coenzyme-A in the cytosol. Phosphotransacetylase (EC 2.3.1.8), encoded by NGO0214.
- Acetyl-phosphate + ADP => Acetate + ATP in the cytosol. Acetate kinase (EC 2.7.2.1, 2.7.2.15), encoded by NGO1521 or NGO0977.

Alanine and Aspartate Metabolism
- L-Glutamate + Oxaloacetate => 2-Oxoglutarate + L-Aspartate in the cytosol. Aspartate transaminase (EC 2.6.1.1), encoded by NGO1452.

Biomass and maintenance functions
- ATP + H2O => ADP + H + Phosphate in the cytosol. ATP maintenance requirement (EC 3.6.1.15, 3.6.1.3, 3.6.1.5, 3.6.1.8, 3.6.3.1, 3.6.3.10, 3.6.3.11, 3.6.3.12, 3.6.3.14, 3.6.3.15, 3.6.3.16, 3.6.3.17, 3.6.3.18, 3.6.3.19, 3.6.3.2, 3.6.3.20, 3.6.3.21, 3.6.3.22, 3.6.3.23, 3.6.3.24, 3.6.3.25, 3.6.3.26, 3.6.3.27, 3.6.3.28, 3.6.3.29, 3.6.3.3, 3.6.3.30, 3.6.3.31, 3.6.3.32, 3.6.3.33, 3.6.3.34, 3.6.3.35, 3.6.3.36, 3.6.3.37, 3.6.3.38, 3.6.3.39, 3.6.3.4, 3.6.3.40, 3.6.3.41, 3.6.3.42, 3.6.3.43, 3.6.3.44, 3.6.3.46, 3.6.3.47, 3.6.3.48, 3.6.3.49, 3.6.3.5, 3.6.3.50, 3.6.3.51, 3.6.3.52, 3.6.3.53, 3.6.3.54, 3.6.3.6, 3.6.3.7, 3.6.3.8, 3.6.3.9, 3.6.4.1, 3.6.4.10, 3.6.4.11, 3.6.4.12, 3.6.4.13, 3.6.4.2, 3.6.4.3, 3.6.4.4, 3.6.4.5, 3.6.4.6, 3.6.4.7, 3.6.4.8, 3.6.4.9), no gene assigned.

Tetrahydramethanopterin Biosynthesis
- 4-Aminobenzoate + 6-hydroxymethyl-dihydropterin => Dihydropteroate + H2O in the cytosol. DHPS3, encoded by NGO1342.

Transport, Outer Membrane
- Guanine [extracellular] => Guanine [periplasm]. Guanine transport via diffusion (extracellular to periplasm), encoded by NGO1812.

Butanoate metabolism
- CO2 + H2O => H + Bicarbonate in the cytosol. HCO3 equilibration reaction (EC 4.2.1.1), encoded by NGO2079 or Sgene.

Anaplerotic Reactions
- H2O + Diphosphate => H + 2 Phosphate in the cytosol. Inorganic diphosphatase (EC 3.6.1.1), encoded by NGO1041 or NGO0223.

Respiration
- ATP + Phosphate <=> ADP + Diphosphate in the cytosol. PPKr, encoded by NGO0003.

Histidine metabolism
- ATP + alpha-D-Ribose-5-phosphate => AMP + 5-Phospho-alpha-D-ribose-1-diphosphate in the cytosol. Phosphoribosylpyrophosphate synthetase (EC 2.7.6.1), encoded by NGO0441.

Glycine and Serine Metabolism
- L-Serine => Ammonium + Pyruvate in the cytosol. L-serine deaminase (EC 4.3.1.15, 4.3.1.17, 4.3.1.19), encoded by NGO1773 or NGO0444.